Galactose metabolism in Mycoplasma hyorhinis GDL-1
Subsystem of Path2Models BMID000000141992, a genome-scale metabolic model of Mycoplasma hyorhinis GDL-1. It holds 6 reactions and 2 genes.
The model assigns no subsystems; reactions are grouped by the KEGG pathway of their KEGG reaction, so a group may be only a fragment of its pathway. Arrows are two-way because the pipeline did not curate directions.

- H(+) + alpha-D-glucose 6-phosphate(2-) + ADP ⇌ ATP + alpha-D-glucose in the intracellular. ATP:alpha-D-glucose 6-phosphotransferase (EC 2.7.1.1, 2.7.1.2), encoded by MYM_0174.
- H2O + alpha-D-glucose 6-phosphate(2-) ⇌ phosphate + alpha-D-glucose in the intracellular. alpha-D-Glucose 6-phosphate phosphohydrolase (EC 3.1.3.9), encoded by MYM_0174.
- H(+) + D-tagatose 1,6-bisphosphate + ADP ⇌ ATP + D-tagatofuranose 6-phosphate(2-) in the intracellular. ATP:D-tagatose-6-phosphate 1-phosphotransferase (EC 2.7.1.11, 2.7.1.144, 2.7.1.145, 2.7.1.56), encoded by MYM_0585.
- 2 H(+) + D-tagatose 1,6-bisphosphate + CDP ⇌ CTP(3-) + D-tagatofuranose 6-phosphate(2-) in the intracellular. CTP:D-Tagatose 6-phosphate 1-phosphotransferase (EC 2.7.1.11), encoded by MYM_0585.
- 2 H(+) + D-tagatose 1,6-bisphosphate + UDP ⇌ UTP (3-) + D-tagatofuranose 6-phosphate(2-) in the intracellular. UTP:D-Tagatose 6-phosphate 1-phosphotransferase (EC 2.7.1.11), encoded by MYM_0585.
- 2 H(+) + D-tagatose 1,6-bisphosphate + IDP ⇌ ITP(3-) + D-tagatofuranose 6-phosphate(2-) in the intracellular. ITP:D-Tagatose 6-phosphate 1-phosphotransferase (EC 2.7.1.11), encoded by MYM_0585.

Genes: MYM_0174, MYM_0585